BIN_10 (celawson87/reverseEcology): Fatty acid biosynthesis
Organism: an organism or community that the file does not name
8 reactions and 3 genes.
The model file names no subsystems; reactions are grouped by the subsystem or pathway that their identifiers have in BiGG, VMH, KEGG or MetaCyc, so a group may be only a fragment of its pathway.

- NADP + (R)-3-Hydroxyoctanoyl-[acyl-carrier protein] <=> NADPH + H+ + 3-oxooctanoyl-acp in the cytosol. (3R)-3-Hydroxyoctanoyl-[acyl-carrier-protein]:NADP+ oxidoreductase (EC 1.1.1.100, 2.3.1.85, 2.3.1.86), encoded by BIN_10_CDS_1707.
- NADP + HMA <=> NADPH + H+ + 3-oxotetradecanoyl-acp in the cytosol. (3R)-3-Hydroxytetradecanoyl-[acyl-carrier-protein]:NADP+ (EC 1.1.1.100, 2.3.1.85, 2.3.1.86), encoded by BIN_10_CDS_1707.
- NADP + D-3-Hydroxyhexanoyl-[acp] <=> NADPH + H+ + 3-Oxohexanoyl-[acp] in the cytosol. (3R)-3-Hydroxyhexanoyl-[acyl-carrier-protein]:NADP+ oxidoreductase (EC 1.1.1.100, 2.3.1.85, 2.3.1.86), encoded by BIN_10_CDS_1707.
- NADP + D-3-Hydroxydodecanoyl-[acp] <=> NADPH + H+ + 3-oxododecanoyl-acp in the cytosol. (3R)-3-Hydroxydodecanoyl-[acyl-carrier-protein]:NADP+ oxidoreductase (EC 1.1.1.100, 2.3.1.85, 2.3.1.86), encoded by BIN_10_CDS_1707.
- NADP + R-3-hydroxypalmitoyl-acyl-carrierprotein- <=> NADPH + H+ + 3-oxohexadecanoyl-acp in the cytosol. (3R)-3-Hydroxypalmitoyl-[acyl-carrier-protein]:NADP+ oxidoreductase (EC 1.1.1.100, 2.3.1.85, 2.3.1.86), encoded by BIN_10_CDS_1707.
- NADP + (R)-3-Hydroxybutanoyl-[acyl-carrier protein] <=> NADPH + H+ + Acetoacetyl-ACP in the cytosol. (3R)-3-Hydroxybutanoyl-[acyl-carrier protein]:NADP+ oxidoreductase (EC 1.1.1.100, 2.3.1.85, 2.3.1.86), encoded by BIN_10_CDS_1707.
- NADP + (R)-3-Hydroxydecanoyl-[acyl-carrier protein] <=> NADPH + H+ + 3-oxodecanoyl-acp in the cytosol. (3R)-3-Hydroxydecanoyl-[acyl-carrier-protein]:NADP+ oxidoreductase (EC 1.1.1.100, 2.3.1.85, 2.3.1.86), encoded by BIN_10_CDS_1707.
- ATP + CoA + H+ + Palmitate => PPi + AMP + Palmitoyl-CoA in the cytosol. Palmitate:CoA ligase (AMP-forming) (EC 6.2.1.3), encoded by BIN_10_CDS_1163 or BIN_10_CDS_1162.

Genes: BIN_10_CDS_1707, BIN_10_CDS_1163, BIN_10_CDS_1162